A KEGG organism pathway
Organism: Klebsiella variicola At-22 (Prokaryotes > Bacteria > Enterobacteria > Klebsiella)
Derived from the reference map by orthology, which does not show that the pathway is active here.

Reactions:
- Benzoyl phosphate => Benzoate. Benzoyl phosphate + H2O <=> Benzoate + Orthophosphate (R01421, EC 3.6.1.7). Catalysed by acylphosphatase: Kvar_3387.
- 4-Hydroxybenzaldehyde => 4-Hydroxybenzoate. 4-Hydroxybenzaldehyde + NAD+ + H2O <=> 4-Hydroxybenzoate + NADH + H+ (R01293, EC 1.2.1.28). Catalysed by benzaldehyde dehydrogenase (NAD): Kvar_2387.
- 4-Hydroxyphenylglyoxylate => 4-Hydroxybenzaldehyde. 4-Hydroxyphenylglyoxylate <=> 4-Hydroxybenzaldehyde + CO2 (R02672, EC 4.1.1.7). Catalysed by benzoylformate decarboxylase: Kvar_2762.
- alpha-Oxo-benzeneacetic acid => Benzaldehyde. alpha-Oxo-benzeneacetic acid <=> Benzaldehyde + CO2 (R01764, EC 4.1.1.7). Catalysed by benzoylformate decarboxylase: Kvar_2762.
- Benzaldehyde => Benzoate. Benzaldehyde + NAD+ + H2O <=> Benzoate + NADH + H+ (R01419, EC 1.2.1.28). Catalysed by benzaldehyde dehydrogenase (NAD): Kvar_2387.
- Phenol => 4-Hydroxybenzoate. 4-Hydroxybenzoate <=> Phenol + CO2 (R01238, EC 4.1.1.61). Catalysed by vanillate/4-hydroxybenzoate decarboxylase subunit C: Kvar_0968; flavin prenyltransferase: Kvar_0967, Kvar_1353; vanillate/4-hydroxybenzoate decarboxylase subunit D: Kvar_0969.
- Crotonoyl-CoA => (S)-3-Hydroxybutanoyl-CoA. (S)-3-Hydroxybutanoyl-CoA <=> Crotonoyl-CoA + H2O (R03026, EC 4.2.1.17). Catalysed by enoyl-CoA hydratase: Kvar_2893.
- Benzonitrile => Benzamide. Benzonitrile + H2O <=> Benzamide (R05596, EC 4.2.1.84). Catalysed by nitrile hydratase subunit alpha: Kvar_2628; nitrile hydratase subunit beta: Kvar_2629.
- Benzamide => Benzoate. Benzamide + H2O <=> Benzoate + Ammonia (R05590, EC 3.5.1.4). Catalysed by amidase: Kvar_2627, Kvar_3224.
- Gallate => 1,2,3-Trihydroxybenzene. Gallate <=> 1,2,3-Trihydroxybenzene + CO2 (R03247, EC 4.1.1.59). Catalysed by gallate decarboxylase subunit C: Kvar_3196.
- Gallate => (1E)-4-Oxobut-1-ene-1,2,4-tricarboxylate. Gallate + Oxygen <=> (1E)-4-Oxobut-1-ene-1,2,4-tricarboxylate (R09565, EC 1.13.11.57). Catalysed by gallate dioxygenase: Kvar_0048.

This pathway is Aminobenzoate degradation - Klebsiella variicola At-22.
KEGG pathway kva00627
Class: Metabolism > Xenobiotics biodegradation and metabolism
